One subsystem of Arabidopsis_lyrata_SEED_model (dengxiao01/model_contorl), a genome-scale metabolic model of Arabidopsis lyrata: 5 reactions and 10 genes.
The model file names no subsystems; reactions are grouped by the subsystem or pathway that their identifiers have in BiGG, VMH, KEGG or MetaCyc, so a group may be only a fragment of its pathway.

1. diphosphate phosphohydrolase, EC 3.6.1.1
   H2O + PPi ⇌ 2 Phosphate + H+  (cytosol_0)
   Genes: (490426 or 485748 or 487781 or 483853 or 480728 or 909874 or 358655) or (920584 or 477059 or 920472)

2. diphosphate phosphohydrolase d0, EC 3.6.1.1
   H2O + PPi ⇌ 2 Phosphate + H+  (stroma_0)
   Genes: 490426 or 485748 or 487781 or 483853 or 480728 or 909874 or 358655

3. diphosphate phosphohydrolase g0, EC 3.6.1.1
   H2O + PPi ⇌ 2 Phosphate + H+  (Golgi_0)
   Genes: 920584 or 477059 or 920472

4. diphosphate phosphohydrolase v0, EC 3.6.1.1
   H2O + PPi ⇌ 2 Phosphate + H+  (vacuole_0)
   Genes: 920584 or 477059 or 920472

5. diphosphate phosphohydrolase w0, EC 3.6.1.1
   H2O + PPi ⇌ 2 Phosphate + H+  (cell_Wall_0)
   Genes: 920584 or 477059 or 920472

Genes: 490426, 485748, 487781, 483853, 480728, 909874, 358655, 920584, 477059, 920472

Subsystem: (aminomethyl)phosphonate degradation